Pathway: Fatty acid metabolism - Nanorana parkeri (Xizang Plateau frog) (part 2 of 2)
KEGG pathway npr01212
Organism: Nanorana parkeri (Xizang Plateau frog) (Eukaryotes > Animals > Amphibians > Anura)
Projected from a reference pathway through KEGG orthologs, so not all of it need apply to this organism.

[beta-Oxidation (module M00087, complete in this genome)]
(25) Butanoyl-CoA <=> Crotonoyl-CoA. Butanoyl-CoA + FAD <=> FADH2 + Crotonoyl-CoA (R01175, EC 1.3.3.6, 1.3.8.1, 1.3.8.7). Catalysed by acyl-CoA oxidase: ACOX3, ACOX1; butyryl-CoA dehydrogenase: ACADS; acyl-CoA dehydrogenase: ACADM; short-chain 2-methylacyl-CoA dehydrogenase: ACADSB.
(26) Crotonoyl-CoA <=> (S)-3-Hydroxybutanoyl-CoA. (S)-3-Hydroxybutanoyl-CoA <=> Crotonoyl-CoA + H2O (R03026, EC 4.2.1.17). Catalysed by enoyl-CoA hydratase: ECHS1; enoyl-CoA hydratase / 3-hydroxyacyl-CoA dehydrogenase / 3,2-trans-enoyl-CoA isomerase: EHHADH; enoyl-CoA hydratase / long-chain 3-hydroxyacyl-CoA dehydrogenase: HADHA.
(27) (S)-3-Hydroxybutanoyl-CoA <=> Acetoacetyl-CoA. (S)-3-Hydroxybutanoyl-CoA + NAD+ <=> Acetoacetyl-CoA + NADH + H+ (R01975, EC 1.1.1.35). Catalysed by 3-hydroxyacyl-CoA dehydrogenase: HADH; enoyl-CoA hydratase / 3-hydroxyacyl-CoA dehydrogenase / 3,2-trans-enoyl-CoA isomerase: EHHADH.
(28) Acetoacetyl-CoA <=> Acetyl-CoA. 2 Acetyl-CoA <=> CoA + Acetoacetyl-CoA (R00238, EC 2.3.1.16, 2.3.1.9). Catalysed by acetyl-CoA C-acetyltransferase: ACAT1, ACAT2; acetyl-CoA acyltransferase 2: ACAA2; acetyl-CoA acyltransferase: HADHB; acetyl-CoA acyltransferase 1: ACAA1.

[Fatty acid elongation in mitochondria (module M00085, complete in this genome)]
(1) Acyl-CoA + Acetyl-CoA => 3-Oxoacyl-CoA. Acyl-CoA + Acetyl-CoA <=> CoA + 3-Oxoacyl-CoA (R00391, EC 2.3.1.16). Catalysed by acetyl-CoA acyltransferase 2: ACAA2; acetyl-CoA acyltransferase: HADHB.
(2) 3-Oxoacyl-CoA => (3S)-3-Hydroxyacyl-CoA. (3S)-3-Hydroxyacyl-CoA + NAD+ <=> 3-Oxoacyl-CoA + NADH + H+ (R01778, EC 1.1.1.211, 1.1.1.35). Catalysed by 3-hydroxyacyl-CoA dehydrogenase: HADH; enoyl-CoA hydratase / long-chain 3-hydroxyacyl-CoA dehydrogenase: HADHA.
(3) (3S)-3-Hydroxyacyl-CoA => trans-2,3-Dehydroacyl-CoA. (3S)-3-Hydroxyacyl-CoA <=> trans-2,3-Dehydroacyl-CoA + H2O (R02685, EC 4.2.1.17). Catalysed by enoyl-CoA hydratase: ECHS1; enoyl-CoA hydratase / long-chain 3-hydroxyacyl-CoA dehydrogenase: HADHA.
(4) trans-2,3-Dehydroacyl-CoA => Acyl-CoA. Acyl-CoA + NADP+ <=> trans-2,3-Dehydroacyl-CoA + NADPH + H+ (R07162, EC 1.3.1.38). Catalysed by mitochondrial enoyl-[acyl-carrier protein] reductase / trans-2-enoyl-CoA reductase: 108786893, MECR.
(5) From the substrate of step 1: Butanoyl-CoA + Acetyl-CoA <=> 3-Oxohexanoyl-CoA. Reaction R01177 (ACAT1, ACAT2, ACAA2, HADHB, ACAA1), as in step 24 of module M00087.
(6) 3-Oxohexanoyl-CoA <=> (S)-Hydroxyhexanoyl-CoA. Reaction R04748 (HADH, EHHADH, HADHA), as in step 23 of module M00087.
(7) (S)-Hydroxyhexanoyl-CoA <=> trans-Hex-2-enoyl-CoA. Reaction R04749 (ECHS1, EHHADH, HADHA), as in step 22 of module M00087.
(8) trans-Hex-2-enoyl-CoA => Hexanoyl-CoA. trans-Hex-2-enoyl-CoA + NADPH + H+ <=> Hexanoyl-CoA + NADP+ (R06985, EC 1.3.1.38). Catalysed by mitochondrial enoyl-[acyl-carrier protein] reductase / trans-2-enoyl-CoA reductase: 108786893, MECR.
(9) Hexanoyl-CoA + Acetyl-CoA <=> 3-Oxooctanoyl-CoA. Reaction R04747 (ACAA2, HADHB, ACAA1), as in step 20 of module M00087.
(10) 3-Oxooctanoyl-CoA <=> (S)-3-Hydroxyoctanoyl-CoA. Reaction R04745 (HADH, EHHADH, HADHA), as in step 19 of module M00087.
(11) (S)-3-Hydroxyoctanoyl-CoA <=> trans-Oct-2-enoyl-CoA. Reaction R04746 (ECHS1, EHHADH, HADHA), as in step 18 of module M00087.
(12) trans-Oct-2-enoyl-CoA => Octanoyl-CoA. Octanoyl-CoA + NADP+ <=> trans-Oct-2-enoyl-CoA + NADPH + H+ (R03776, EC 1.3.1.38). Catalysed by mitochondrial enoyl-[acyl-carrier protein] reductase / trans-2-enoyl-CoA reductase: 108786893, MECR.
(13) Octanoyl-CoA + Acetyl-CoA <=> 3-Oxodecanoyl-CoA. Reaction R03778 (ACAA2, HADHB, ACAA1), as in step 16 of module M00087.
(14) 3-Oxodecanoyl-CoA <=> (S)-Hydroxydecanoyl-CoA. Reaction R04743 (HADH, EHHADH, HADHA), as in step 15 of module M00087.
(15) (S)-Hydroxydecanoyl-CoA <=> trans-Dec-2-enoyl-CoA. Reaction R04744 (ECHS1, EHHADH, HADHA), as in step 14 of module M00087.
(16) trans-Dec-2-enoyl-CoA => Decanoyl-CoA. Decanoyl-CoA + NADP+ <=> trans-Dec-2-enoyl-CoA + NADPH + H+ (R04753, EC 1.3.1.38). Catalysed by mitochondrial enoyl-[acyl-carrier protein] reductase / trans-2-enoyl-CoA reductase: 108786893, MECR.
(17) Decanoyl-CoA + Acetyl-CoA <=> 3-Oxododecanoyl-CoA. Reaction R04742 (ACAA2, HADHB, ACAA1), as in step 12 of module M00087.
(18) 3-Oxododecanoyl-CoA <=> (S)-3-Hydroxydodecanoyl-CoA. Reaction R04741 (HADH, EHHADH, HADHA), as in step 11 of module M00087.
(19) (S)-3-Hydroxydodecanoyl-CoA <=> 2-trans-Dodecenoyl-CoA. Reaction R04170 (ECHS1, EHHADH, HADHA), as in step 10 of module M00087.
(20) 2-trans-Dodecenoyl-CoA => Lauroyl-CoA. Lauroyl-CoA + NADP+ <=> 2-trans-Dodecenoyl-CoA + NADPH + H+ (R03856, EC 1.3.1.38). Catalysed by mitochondrial enoyl-[acyl-carrier protein] reductase / trans-2-enoyl-CoA reductase: 108786893, MECR.
(21) Lauroyl-CoA + Acetyl-CoA <=> 3-Oxotetradecanoyl-CoA. Reaction R03858 (ACAA2, HADHB, ACAA1), as in step 8 of module M00087.
(22) 3-Oxotetradecanoyl-CoA <=> (S)-3-Hydroxytetradecanoyl-CoA. Reaction R04739 (HADH, EHHADH, HADHA), as in step 7 of module M00087.
(23) (S)-3-Hydroxytetradecanoyl-CoA <=> trans-Tetradec-2-enoyl-CoA. Reaction R04740 (ECHS1, EHHADH, HADHA), as in step 6 of module M00087.
(24) trans-Tetradec-2-enoyl-CoA => Tetradecanoyl-CoA. Tetradecanoyl-CoA + NADP+ <=> trans-Tetradec-2-enoyl-CoA + NADPH + H+ (R03989, EC 1.3.1.38). Catalysed by mitochondrial enoyl-[acyl-carrier protein] reductase / trans-2-enoyl-CoA reductase: 108786893, MECR.
(25) Tetradecanoyl-CoA + Acetyl-CoA <=> 3-Oxopalmitoyl-CoA. Reaction R03991 (ACAA2, HADHB, ACAA1), as in step 4 of module M00087.
(26) 3-Oxopalmitoyl-CoA <=> (S)-3-Hydroxyhexadecanoyl-CoA. Reaction R04737 (HADH, EHHADH, HADHA), as in step 3 of module M00087.
(27) (S)-3-Hydroxyhexadecanoyl-CoA <=> trans-Hexadec-2-enoyl-CoA. Reaction R04738 (ECHS1, EHHADH, HADHA), as in step 2 of module M00087.
(28) trans-Hexadec-2-enoyl-CoA => Palmitoyl-CoA. Palmitoyl-CoA + NADP+ <=> trans-Hexadec-2-enoyl-CoA + NADPH + H+ (R01278, EC 1.3.1.38). Catalysed by mitochondrial enoyl-[acyl-carrier protein] reductase / trans-2-enoyl-CoA reductase: 108786893, MECR.

[beta-Oxidation, peroxisome, VLCFA (module M00861, complete in this genome)]
(1) (6Z,9Z,12Z,15Z,18Z,21Z)-Tetracosahexaenoyl-CoA => (2E,6Z,9Z,12Z,15Z,18Z,21Z)-Tetracosaheptaenoyl-CoA. (6Z,9Z,12Z,15Z,18Z,21Z)-Tetracosahexaenoyl-CoA + Oxygen <=> (2E,6Z,9Z,12Z,15Z,18Z,21Z)-Tetracosaheptaenoyl-CoA + Hydrogen peroxide (R07934, EC 1.3.3.6). Catalysed by acyl-CoA oxidase: ACOX3, ACOX1.
(2) (2E,6Z,9Z,12Z,15Z,18Z,21Z)-Tetracosaheptaenoyl-CoA => (3R,6Z,9Z,12Z,15Z,18Z,21Z)-3-Hydroxytetracosahexaenoyl-CoA. (3R,6Z,9Z,12Z,15Z,18Z,21Z)-3-Hydroxytetracosahexaenoyl-CoA <=> (2E,6Z,9Z,12Z,15Z,18Z,21Z)-Tetracosaheptaenoyl-CoA + H2O (R07935, EC 4.2.1.119). Catalysed by (3R)-3-hydroxyacyl-CoA dehydrogenase / 3a,7a,12a-trihydroxy-5b-cholest-24-enoyl-CoA hydratase / enoyl-CoA hydratase 2: HSD17B4 (108787696).
(3) (3R,6Z,9Z,12Z,15Z,18Z,21Z)-3-Hydroxytetracosahexaenoyl-CoA => (6Z,9Z,12Z,15Z,18Z,21Z)-3-Oxotetracosahexaenoyl-CoA. (3R,6Z,9Z,12Z,15Z,18Z,21Z)-3-Hydroxytetracosahexaenoyl-CoA + NAD+ <=> (6Z,9Z,12Z,15Z,18Z,21Z)-3-Oxotetracosahexaenoyl-CoA + NADH + H+ (R07936, EC 1.1.1.-). Catalysed by (3R)-3-hydroxyacyl-CoA dehydrogenase / 3a,7a,12a-trihydroxy-5b-cholest-24-enoyl-CoA hydratase / enoyl-CoA hydratase 2: HSD17B4.
(4) (6Z,9Z,12Z,15Z,18Z,21Z)-3-Oxotetracosahexaenoyl-CoA => (4Z,7Z,10Z,13Z,16Z,19Z)-Docosahexaenoyl-CoA. (4Z,7Z,10Z,13Z,16Z,19Z)-Docosahexaenoyl-CoA + Acetyl-CoA <=> CoA + (6Z,9Z,12Z,15Z,18Z,21Z)-3-Oxotetracosahexaenoyl-CoA (R07937, EC 2.3.1.16, 2.3.1.176). Catalysed by acetyl-CoA acyltransferase 1: ACAA1; sterol carrier protein 2: SCP2 (108783818).
(5) New starting compound: (6Z,9Z,12Z,15Z,18Z)-Tetracosapentaenoyl-CoA => (2E,6Z,9Z,12Z,15Z,18Z)-Tetracosahexaenoyl-CoA. (6Z,9Z,12Z,15Z,18Z)-Tetracosapentaenoyl-CoA + Oxygen <=> (2E,6Z,9Z,12Z,15Z,18Z)-Tetracosahexaenoyl-CoA + Hydrogen peroxide (R07950, EC 1.3.3.6). Catalysed by acyl-CoA oxidase: ACOX3, ACOX1.
(6) (2E,6Z,9Z,12Z,15Z,18Z)-Tetracosahexaenoyl-CoA => (3R,6Z,9Z,12Z,15Z,18Z)-3-Hydroxytetracosapentaenoyl-CoA. (3R,6Z,9Z,12Z,15Z,18Z)-3-Hydroxytetracosapentaenoyl-CoA <=> (2E,6Z,9Z,12Z,15Z,18Z)-Tetracosahexaenoyl-CoA + H2O (R07951, EC 4.2.1.119). Catalysed by (3R)-3-hydroxyacyl-CoA dehydrogenase / 3a,7a,12a-trihydroxy-5b-cholest-24-enoyl-CoA hydratase / enoyl-CoA hydratase 2: HSD17B4.
(7) (3R,6Z,9Z,12Z,15Z,18Z)-3-Hydroxytetracosapentaenoyl-CoA => (6Z,9Z,12Z,15Z,18Z)-3-Oxotetracosapentaenoyl-CoA. (3R,6Z,9Z,12Z,15Z,18Z)-3-Hydroxytetracosapentaenoyl-CoA + NAD+ <=> (6Z,9Z,12Z,15Z,18Z)-3-Oxotetracosapentaenoyl-CoA + NADH + H+ (R07952, EC 1.1.1.-). Catalysed by (3R)-3-hydroxyacyl-CoA dehydrogenase / 3a,7a,12a-trihydroxy-5b-cholest-24-enoyl-CoA hydratase / enoyl-CoA hydratase 2: HSD17B4.
(8) (6Z,9Z,12Z,15Z,18Z)-3-Oxotetracosapentaenoyl-CoA => (4Z,7Z,10Z,13Z,16Z)-Docosapentaenoyl-CoA. (4Z,7Z,10Z,13Z,16Z)-Docosapentaenoyl-CoA + Acetyl-CoA <=> CoA + (6Z,9Z,12Z,15Z,18Z)-3-Oxotetracosapentaenoyl-CoA (R07953, EC 2.3.1.16, 2.3.1.176). Catalysed by acetyl-CoA acyltransferase 1: ACAA1; sterol carrier protein 2: SCP2.

[Fatty acid biosynthesis, initiation (module M00082, complete in this genome)]
(1) Acetyl-CoA => Malonyl-CoA. ATP + Acetyl-CoA + HCO3- <=> ADP + Orthophosphate + Malonyl-CoA (R00742, EC 6.4.1.2). Catalysed by acetyl-CoA carboxylase / biotin carboxylase 1: ACACA (108787282).
(2) Malonyl-CoA => Malonyl-[acyl-carrier protein]. Malonyl-CoA + Acyl-carrier protein <=> CoA + Malonyl-[acyl-carrier protein] (R01626, EC 2.3.1.39, 2.3.1.85). Catalysed by [acyl-carrier-protein] S-malonyltransferase: MCAT (108784586); fatty acid synthase, animal type: FASN.
(3) From the substrate of step 1: Acetyl-CoA => Acetyl-[acyl-carrier protein]. Acetyl-CoA + Acyl-carrier protein <=> CoA + Acetyl-[acyl-carrier protein] (R01624, EC 2.3.1.85). Catalysed by fatty acid synthase, animal type: FASN.
(4) Acetyl-[acyl-carrier protein] + Malonyl-[acyl-carrier protein] => Acetoacetyl-[acp]. Reaction R04355 (FASN, OXSM), as in step 1 of module M00083.

[Further reactions]
Hexadecanoic acid => Palmitoyl-CoA. ATP + Hexadecanoic acid + CoA <=> AMP + Palmitoyl-CoA + Diphosphate (R01280, EC 6.2.1.3). Catalysed by long-chain-fatty-acid---CoA ligase: 108783985, ACSL1 (108790923), ACSL5 (108798367), ACSL4 (108799505), ACSL3 (108801647); long-chain-fatty-acid---CoA ligase: ACSBG1 (108784058), ACSBG2 (108789636).
Hexadecanoyl-[acp] => Hexadecanoic acid. Hexadecanoyl-[acp] + H2O <=> Acyl-carrier protein + Hexadecanoic acid (R01706, EC 2.3.1.85). Catalysed by fatty acid synthase, animal type: FASN.
Hexadecanoyl-[acp] => 3-Oxostearoyl-[acp]. Hexadecanoyl-[acp] + Malonyl-[acyl-carrier protein] <=> 3-Oxostearoyl-[acp] + Acyl-carrier protein + CO2 (R07762, EC 2.3.1.179, 2.3.1.199). Catalysed by 3-oxoacyl-[acyl-carrier-protein] synthase II: OXSM; elongation of very long chain fatty acids protein 6: 108785501, ELOVL6 (108798148).
Palmitoyl-CoA => Hexadecanoic acid. Palmitoyl-CoA + H2O <=> CoA + Hexadecanoic acid (R01274, EC 3.1.2.22). Catalysed by palmitoyl-protein thioesterase: PPT2 (108786546), PPT1 (108793538).
Palmitoyl-CoA => 3-Oxostearoyl-CoA. Malonyl-CoA + Palmitoyl-CoA <=> 3-Oxostearoyl-CoA + CoA + CO2 (R07758, EC 2.3.1.199). Catalysed by elongation of very long chain fatty acids protein 6: 108785501, ELOVL6.
3-Oxostearoyl-CoA => 3-Hydroxyoctadecanoyl-CoA. 3-Oxostearoyl-CoA + NADPH + H+ <=> 3-Hydroxyoctadecanoyl-CoA + NADP+ (R07759, EC 1.1.1.330). Catalysed by 17beta-estradiol 17-dehydrogenase / very-long-chain 3-oxoacyl-CoA reductase: HSD17B12 (108785839), 108794729, 108800692.
3-Hydroxyoctadecanoyl-CoA => (2E)-Octadecenoyl-CoA. 3-Hydroxyoctadecanoyl-CoA <=> (2E)-Octadecenoyl-CoA + H2O (R07760, EC 4.2.1.134). Catalysed by very-long-chain (3R)-3-hydroxyacyl-CoA dehydratase: HACD3 (108784091), HACD1 (108793268), HACD4 (108794436), HACD2 (108803722).
(2E)-Octadecenoyl-CoA => Stearoyl-CoA. (2E)-Octadecenoyl-CoA + NADPH + H+ <=> Stearoyl-CoA + NADP+ (R07761, EC 1.3.1.93). Catalysed by very-long-chain enoyl-CoA reductase: 108789250, TECR (108797751).
Links Stearoyl-CoA and Oleoyl-CoA. Stearoyl-CoA + 2 Ferrocytochrome b5 + Oxygen + 2 H+ <=> Oleoyl-CoA + 2 Ferricytochrome b5 + 2 H2O (R02222, EC 1.14.19.1). Catalysed by stearoyl-CoA desaturase (Delta-9 desaturase): 108793946.
Linoleoyl-CoA => gamma-Linolenoyl-CoA. Linoleoyl-CoA + 2 Ferrocytochrome b5 + Oxygen + 2 H+ <=> gamma-Linolenoyl-CoA + 2 Ferricytochrome b5 + 2 H2O (R03814, EC 1.14.19.3). Catalysed by acyl-CoA 6-desaturase (Delta-6 desaturase): FADS2 (108794176).
(9Z,12Z,15Z)-Octadecatrienoyl-CoA => (6Z,9Z,12Z,15Z)-Octadecatetraenoyl-CoA. (9Z,12Z,15Z)-Octadecatrienoyl-CoA + 2 Ferrocytochrome b5 + Oxygen + 2 H+ <=> (6Z,9Z,12Z,15Z)-Octadecatetraenoyl-CoA + 2 Ferricytochrome b5 + 2 H2O (R07933, EC 1.14.19.3). Catalysed by acyl-CoA 6-desaturase (Delta-6 desaturase): FADS2.
Oleoyl-CoA => (6Z,9Z)-Octadecadienoyl-CoA. Oleoyl-CoA + 2 Ferrocytochrome b5 + Oxygen + 2 H+ <=> (6Z,9Z)-Octadecadienoyl-CoA + 2 Ferricytochrome b5 + 2 H2O (R12167, EC 1.14.19.3). Catalysed by acyl-CoA 6-desaturase (Delta-6 desaturase): FADS2.
L-Palmitoylcarnitine => Palmitoyl-CoA. Palmitoyl-CoA + L-Carnitine <=> CoA + L-Palmitoylcarnitine (R01923, EC 2.3.1.21). Catalysed by carnitine O-palmitoyltransferase 1, liver isoform: 108792107, CPT1A (108795865); carnitine O-palmitoyltransferase 2: CPT2 (108783819); carnitine O-palmitoyltransferase 1, muscle isoform: CPT1B (108793465).
(9Z,12Z,15Z,18Z,21Z)-Tetracosapentaenoyl-CoA => (6Z,9Z,12Z,15Z,18Z,21Z)-Tetracosahexaenoyl-CoA. (9Z,12Z,15Z,18Z,21Z)-Tetracosapentaenoyl-CoA + 2 Ferrocytochrome b5 + Oxygen + 2 H+ <=> (6Z,9Z,12Z,15Z,18Z,21Z)-Tetracosahexaenoyl-CoA + 2 Ferricytochrome b5 + 2 H2O (R11110, EC 1.14.19.3). Catalysed by acyl-CoA 6-desaturase (Delta-6 desaturase): FADS2.
(9Z,12Z,15Z,18Z)-Tetracosatetraenoyl-CoA => (6Z,9Z,12Z,15Z,18Z)-Tetracosapentaenoyl-CoA. (9Z,12Z,15Z,18Z)-Tetracosatetraenoyl-CoA + 2 Ferrocytochrome b5 + Oxygen + 2 H+ <=> (6Z,9Z,12Z,15Z,18Z)-Tetracosapentaenoyl-CoA + 2 Ferricytochrome b5 + 2 H2O (R11111, EC 1.14.19.3). Catalysed by acyl-CoA 6-desaturase (Delta-6 desaturase): FADS2.
Icosenoyl-CoA => (8Z,11Z)-Icosadienoyl-CoA. Icosenoyl-CoA + 2 Ferrocytochrome b5 + Oxygen + 2 H+ <=> (8Z,11Z)-Icosadienoyl-CoA + 2 Ferricytochrome b5 + 2 H2O (R12168, EC 1.14.19.3). Catalysed by acyl-CoA 6-desaturase (Delta-6 desaturase): FADS2.
(8Z,11Z)-Icosadienoyl-CoA => (5Z,8Z,11Z)-Icosatrienoyl-CoA. (8Z,11Z)-Icosadienoyl-CoA + 2 Ferrocytochrome b5 + Oxygen + 2 H+ <=> (5Z,8Z,11Z)-Icosatrienoyl-CoA + 2 Ferricytochrome b5 + 2 H2O (R12169, EC 1.14.19.44). Catalysed by acyl-CoA (8-3)-desaturase (Delta-5 desaturase): FADS1 (108794178).
(11Z,14Z,17Z)-Icosatrienoyl-CoA => (8Z,11Z,14Z,17Z)-Icosatetraenoyl-CoA. (11Z,14Z,17Z)-Icosatrienoyl-CoA + 2 Ferrocytochrome b5 + Oxygen + 2 H+ <=> (8Z,11Z,14Z,17Z)-Icosatetraenoyl-CoA + 2 Ferricytochrome b5 + 2 H2O (R12170, EC 1.14.19.3). Catalysed by acyl-CoA 6-desaturase (Delta-6 desaturase): FADS2.
(8Z,11Z,14Z,17Z)-Icosatetraenoyl-CoA => (5Z,8Z,11Z,14Z,17Z)-Icosapentaenoyl-CoA. (8Z,11Z,14Z,17Z)-Icosatetraenoyl-CoA + 2 Ferrocytochrome b5 + Oxygen + 2 H+ <=> (5Z,8Z,11Z,14Z,17Z)-Icosapentaenoyl-CoA + 2 Ferricytochrome b5 + 2 H2O (R11060, EC 1.14.19.44). Catalysed by acyl-CoA (8-3)-desaturase (Delta-5 desaturase): FADS1.
(11Z,14Z)-Icosadienoyl-CoA => 8,11,14-Eicosatrienoyl-CoA. (11Z,14Z)-Icosadienoyl-CoA + 2 Ferrocytochrome b5 + Oxygen + 2 H+ <=> 8,11,14-Eicosatrienoyl-CoA + 2 Ferricytochrome b5 + 2 H2O (R12171, EC 1.14.19.3). Catalysed by acyl-CoA 6-desaturase (Delta-6 desaturase): FADS2.
8,11,14-Eicosatrienoyl-CoA => Arachidonyl-CoA. 8,11,14-Eicosatrienoyl-CoA + 2 Ferrocytochrome b5 + Oxygen + 2 H+ <=> Arachidonyl-CoA + 2 Ferricytochrome b5 + 2 H2O (R11059, EC 1.14.19.44). Catalysed by acyl-CoA (8-3)-desaturase (Delta-5 desaturase): FADS1.
Malonate => Malonyl-CoA. ATP + Malonate + CoA <=> AMP + Diphosphate + Malonyl-CoA (R12300, EC 6.2.1.76, 6.2.1.-). Catalysed by malonyl-CoA/methylmalonyl-CoA synthetase: ACSF3 (108787714).

[Other genes on the map]
ELOVL2 (108788457): elongation of very long chain fatty acids protein 2 [K10205; EC 2.3.1.199]
ELOVL5 (108788957): elongation of very long chain fatty acids protein 5 [K10244; EC 2.3.1.199]
ELOVL1 (108791172): elongation of very long chain fatty acids protein 1 [K10247; EC 2.3.1.199]
ELOVL4 (108798588): elongation of very long chain fatty acids protein 4 [K10249; EC 2.3.1.199]
108799010: elongation of very long chain fatty acids protein 4 [K10249; EC 2.3.1.199]
ELOVL7 (108788207): elongation of very long chain fatty acids protein 7 [K10250; EC 2.3.1.199]
HSD17B8 (108788379): 17beta-estradiol 17-dehydrogenase / 3alpha(17beta)-hydroxysteroid dehydrogenase (NAD+) / 3-oxoacyl-[acyl-carrier protein] reductase alpha subunit [K13370; EC 1.1.1.62, 1.1.1.239]

[Modules complete in this genome]
beta-Oxidation, acyl-CoA synthesis (M00086)
Fatty acid elongation in endoplasmic reticulum (M00415)
Fatty acid biosynthesis, initiation (M00082)
Fatty acid biosynthesis, elongation (M00083)
Fatty acid elongation in mitochondria (M00085)
beta-Oxidation (M00087)
beta-Oxidation, peroxisome, VLCFA (M00861)
Fatty acid biosynthesis in mitochondria, animals (M00873)

[Related pathways]
Citrate cycle (TCA cycle)
